43142 (SBRG/Pseudomonas_putida_GEMs): Phenylalanine, tyrosine and tryptophan biosynthesis
Organism: an organism or community that the file does not name
9 reactions and 11 genes.
The model file names no subsystems; reactions are grouped by the subsystem or pathway that their identifiers have in BiGG, VMH, KEGG or MetaCyc, so a group may be only a fragment of its pathway.

- Chorismate + Ammonium → Anthranilate + H2O + H+ + Pyruvate in the cytosol. anthranilate synthase 2 (EC 4.1.3.27), encoded by PP_0417 and PP_0420.
- L-Arogenate → CO2 + H2O + L-Phenylalanine in the cytosol. L Arogenate hydro lyase (EC 4.2.1.51), encoded by PP_1769.
- L-Phenylalanine ⇌ D-phenylalanine in the cytosol. phenylalanine racemase, no gene assigned.
- Pyrroloquinoline-quinone + Quinate → 3-Dehydroquinate + Reduced pyrroloquinoline-quinone in the cytosol. quinate dehydrogenase pyrroloquinoline quinone (EC 1.1.99.25), encoded by PP_3569.
- Nicotinamide adenine dinucleotide phosphate + Quinate ⇌ 3-Dehydroquinate + H+ + Nicotinamide adenine dinucleotide phosphate - reduced in the cytosol. quinate dehydrogenase NADP (EC 1.1.99.25), encoded by PP_2406 or PP_3002.
- N-(5-Phospho-D-ribosyl)anthranilate → 1-(2-Carboxyphenylamino)-1-deoxy-D-ribulose 5-phosphate in the cytosol. Phosphoribosylanthranilate isomerase (EC 5.3.1.24), encoded by PP_1995.
- C'-(3-Indolyl)-glycerol 3-phosphate + L-Serine → Glyceraldehyde 3-phosphate + H2O + L-Tryptophan in the cytosol. L-serine hydrolyase (EC 4.2.1.20), encoded by PP_0082 and PP_0083.
- Phosphoenolpyruvate + Shikimate 5-phosphate → 5-O-(1-Carboxyvinyl)-3-phosphoshikimate + Phosphate in the cytosol. 3-phosphoshikimate 1-carboxyvinyltransferase (EC 2.5.1.19), encoded by PP_1770.
- 3-Dehydroquinate → 3-Dehydroshikimate + H2O in the chloroplast. 3-deydroquinate dehydratase (EC 4.2.1.10), encoded by 12633_00641.